The Consensus Genome-Scale Metabolic Model of Yeast (hongzhonglu/digital_cell_course): genome-scale metabolic model of Saccharomyces cerevisiae S288C
File BY4741_Unstressed_1784042189_BY10.xml in the GitHub repository hongzhonglu/digital_cell_course.

The model has 2333 reactions, 2219 metabolites and 767 genes. Metabolites by compartment: cytoplasm 719, extracellular 277, endoplasmic reticulum membrane 228, mitochondrion 209, lipid particle 120, mitochondrial membrane 113, endoplasmic reticulum 106, vacuolar membrane 86, cell envelope 81, nucleus 67, peroxisome 63, Golgi 58, vacuole 46, Golgi membrane 46.

Subsystems (reactions, genes):
- Exchange reaction: 273, 0
- Transport [c, e]: 191, 84
- SLIME reaction: 188, 0
- Transport [c, m]: 104, 23
- Glycerophospholipid metabolism: 79, 16
- Transport [erm, lp]: 78, 0
- Glycerolipid metabolism: 73, 21
- Transport [c, erm]: 72, 3
- Purine metabolism: 70, 44
- Transport [c, n]: 49, 0
- Pyrimidine metabolism: 45, 30
- Inositol phosphate metabolism: 44, 15
- Transport [ce, erm]: 44, 0
- Transport [c, v]: 42, 14
- Transport [er, g]: 40, 0
- Transport [erm, vm]: 40, 0
- Transport [c, lp]: 34, 0
- Glycine, serine and threonine metabolism: 32, 22
- Transport [c, ce]: 30, 6
- Transport [erm, mm]: 30, 0
- Transport [c, er]: 28, 4
- Transport [c, p]: 27, 2
- Fatty acid biosynthesis: 25, 11
- Glycolysis / gluconeogenesis: 25, 42
- Transport [erm, gm]: 24, 0
- Cysteine and methionine metabolism: 23, 23
- tRNA metabolism: 23, 24
- Biosynthesis of unsaturated fatty acids: 21, 7
- Valine, leucine and isoleucine metabolism: 20, 10
- Steroid biosynthesis: 20, 15
- Arginine and proline metabolism: 19, 11
- Fatty acid ester pathway: 19, 22
- Phenylalanine, tyrosine and tryptophan biosynthesis: 18, 13
- Fatty acid degradation: 18, 6
- Citrate cycle (TCA cycle): 17, 23
- Complex alcohol metabolism: 16, 14
- Pentose phosphate pathway: 15, 20
- Alanine, aspartate and glutamate metabolism: 14, 16
- Transport [c, mm]: 14, 0
- Tryptophan metabolism: 13, 12
- Pyruvate metabolism: 13, 15
- Terpenoid backbone biosynthesis: 13, 9
- Glutathione metabolism: 13, 19
- Thiamine metabolism: 13, 8
- Transport [c, vm]: 13, 0
- Sulfur metabolism: 12, 11
- Sphingolipid metabolism: 12, 4
- One carbon pool by folate: 12, 10
- Porphyrin and chlorophyll metabolism: 12, 21
- Oxidative phosphorylation: 12, 55
- Transport [c, g]: 12, 1
- Histidine metabolism: 11, 8
- Riboflavin metabolism: 10, 12
- Folate biosynthesis: 10, 7
- Tyrosine metabolism: 10, 7
- Dipeptidases: 10, 2
- Pantothenate and coa biosynthesis: 9, 10
- Arginine biosynthesis: 9, 8
- Growth: 9, 0
- Starch and sucrose metabolism: 8, 20
- Lysine metabolism: 8, 13
- N-glycan biosynthesis: 8, 17
- Alternate carbon metabolism: 8, 5
- Transport [erm, n]: 8, 0
- Transport [vm, gm]: 8, 0
- Transport [vm, ce]: 8, 0
- Amino sugar and nucleotide sugar metabolism: 7, 8
- Fructose and mannose metabolism: 7, 6
- Nicotinate and nicotinamide metabolism: 7, 12
- Butanoate metabolism: 6, 5
- Ubiquinone and other terpenoid-quinone biosynthesis: 6, 4
- Phenylalanine metabolism: 6, 9
- Glyoxylate and dicarboxylate metabolism: 6, 2
- Transport [c, gm]: 6, 0
- Pentose and glucuronate interconversions: 5, 1
- Galactose metabolism: 5, 2
- Nitrogen metabolism: 5, 1
- Transport [p, m]: 5, 0
- Beta-alanine metabolism: 4, 3
- Glycosylphosphatidylinositol (gpi)-anchor biosynthesis: 4, 5
- C5-branched dibasic acid metabolism: 4, 3
- Transport [erm, er]: 4, 0
- Transport [m, mm]: 4, 2
- Propanoate metabolism: 3, 2
- Vitamin b6 metabolism: 2, 1
- Biotin metabolism: 2, 1
- Superoxide metabolism: 2, 2
- Taurine and hypotaurine metabolism: 2, 0
- Ascospore biosynthesis: 1, 1
- Transport [m, v]: 1, 2
- Cellular response to anaerobic conditions: 1, 1

Biomass reaction biomass pseudoreaction: 55.3 ATP + 55.3 H2O + lipid + protein + carbohydrate + RNA + DNA + cofactor + ion => 55.3 ADP + biomass + 55.3 H+ + 55.3 phosphate